Glycine, serine and threonine metabolism in Ralstonia metallidurans (strain CH34 / ATCC 43123 / DSM 2839)
Subsystem of Path2Models BMID000000140463, a genome-scale metabolic model of Ralstonia metallidurans (strain CH34 / ATCC 43123 / DSM 2839). It holds 39 reactions and 80 genes.
The model assigns no subsystems; reactions are grouped by the KEGG pathway of their KEGG reaction, so a group may be only a fragment of its pathway. Arrows are two-way because the pipeline did not curate directions.

1. ATP:L-aspartate 4-phosphotransferase (MNXR861_i), EC 2.7.2.4
   ATP + L-aspartate(1-) <=> 4-phosphonato-L-aspartic acid(2-) + ADP  (intracellular)
   Genes: Rmet_1089 or MetaCyc_GJ5G_1135_MONOMER

2. L-Aspartate-4-semialdehyde:NADP+ oxidoreductase (phosphorylating) (MNXR832_i), EC 1.2.1.11
   H(+) + 4-phosphonato-L-aspartic acid(2-) + NADPH <=> L-aspartate 4-semialdehyde + NADP(+) + phosphate  (intracellular)
   Genes: Rmet_2471 or MetaCyc_GJ5G_2629_MONOMER

3. L-Homoserine:NAD+ oxidoreductase (MNXR3044_i), EC 1.1.1.3
   H(+) + NADH(2-) + L-aspartate 4-semialdehyde <=> L-homoserine zwitterion + NAD(+)  (intracellular)
   Genes: Rmet_1966

4. ATP:L-homoserine O-phosphotransferase (MNXR3047_i), EC 2.7.1.39
   H(+) + O-phosphonato-L-homoserine(2-) + ADP <=> ATP + L-homoserine zwitterion  (intracellular)
   Genes: Rmet_2627 or MetaCyc_GJ5G_2802_MONOMER

5. L-homoserine:NADP+ oxidoreductase (MNXR3045_i), EC 1.1.1.3
   H(+) + L-aspartate 4-semialdehyde + NADPH <=> L-homoserine zwitterion + NADP(+)  (intracellular)
   Genes: Rmet_1966 or MetaCyc_GJ5G_2074_MONOMER

6. D-Glycerate:NADP+ 2-oxidoreductase (MNXR3016_i), EC 1.1.1.79, 1.1.1.81, 1.1.1.92
   H(+) + 3-hydroxypyruvate + NADPH <=> D-glycerate + NADP(+)  (intracellular)
   Genes: Rmet_0118 or Rmet_0405 or Rmet_3451 or MetaCyc_GJ5G_418_MONOMER or MetaCyc_GJ5G_3695_MONOMER

7. D-Glycerate:NAD+ 2-oxidoreductase (MNXR2769_i), EC 1.1.1.26, 1.1.1.29, 1.1.1.79, 1.1.1.81
   H(+) + NADH(2-) + 3-hydroxypyruvate <=> D-glycerate + NAD(+)  (intracellular)
   Genes: Rmet_0118 or Rmet_0405 or Rmet_3451

8. ATP:(R)-glycerate 2-phosphotransferase (MNXR2757_i), EC 2.7.1.165, 2.7.1.31
   H(+) + 2-phospho-D-glycerate + ADP <=> D-glycerate + ATP  (intracellular)
   Genes: MetaCyc_GJ5G_3695_MONOMER

9. ATP:(R)-glycerate 3-phosphotransferase (MNXR2756_i), EC 2.7.1.31
   H(+) + 3-phospho-D-glycerate + ADP <=> D-glycerate + ATP  (intracellular)
   Genes: MetaCyc_GJ5G_3695_MONOMER

10. 3-Phospho-D-glycerate:NAD+ 2-oxidoreductase (MNXR4184_i), EC 1.1.1.95
   H(+) + NADH(2-) + 3-phospho-hydroxypyruvate <=> 3-phospho-D-glycerate + NAD(+)  (intracellular)
   Genes: Rmet_3578 or Rmet_4234 or Rmet_4537 or MetaCyc_GJ5G_4991_MONOMER or MetaCyc_GJ5G_4649_MONOMER or MetaCyc_GJ5G_4670_MONOMER or MetaCyc_GJ5G_5693_MONOMER or MetaCyc_GJ5G_3832_MONOMER

11. 2-Phospho-D-glycerate 2,3-phosphomutase (MNXR4195_i), EC 5.4.2.1, 5.4.2.4
   3-phospho-D-glycerate <=> 2-phospho-D-glycerate  (intracellular)
   Genes: Rmet_0251 or Rmet_0420 or MetaCyc_GJ5G_257_MONOMER or MetaCyc_GJ5G_436_MONOMER

12. dihydrolipoylprotein:NAD+ oxidoreductase (MNXR2572_i), EC 1.8.1.4
   H(+) + NADH(2-) + lipoylprotein <=> dihydrolipoylprotein + NAD(+)  (intracellular)
   Genes: Rmet_1199 or Rmet_2048 or Rmet_2398 or Rmet_4216 or Rmet_4888

13. S-aminomethyldihydrolipoylprotein:(6S)-tetrahydrofolate aminomethyltransferase (ammonia-forming) (MNXR55550_i), EC 2.1.2.10
   NH4(+) + dihydrolipoylprotein + (6R)-5,10-methylenetetrahydrofolate <=> (6S)-5,6,7,8-tetrahydrofolate + S(8)-aminomethyldihydrolipoylprotein  (intracellular)
   Genes: Rmet_3480 or Rmet_2680

14. glycine:lipoylprotein oxidoreductase (decarboxylating and acceptor-aminomethylating) (MNXR55549_i), EC 1.4.4.2
   CO(2) + S(8)-aminomethyldihydrolipoylprotein <=> glycine + lipoylprotein  (intracellular)
   Genes: Rmet_3482

15. L-Serine:glyoxylate aminotransferase (MNXR5465_i), EC 2.6.1.45
   L-serine + glyoxylate <=> glycine + 3-hydroxypyruvate  (intracellular)
   Genes: Rmet_5630 or Rmet_2680 or MetaCyc_GJ5G_6159_MONOMER

16. L-Allothreonine acetaldehyde-lyase (MNXR5056_i), EC 4.1.2.48, 4.1.2.49, 4.1.2.5
   glycine + acetaldehyde <=> L-allothreonine zwitterion  (intracellular)
   Genes: Rmet_0809

17. 5,10-Methylenetetrahydrofolate:glycine hydroxymethyltransferase (MNXR2619_i), EC 2.1.2.1
   (6R)-5,10-methylenetetrahydrofolate + H2O + glycine <=> L-serine + (6S)-5,6,7,8-tetrahydrofolate  (intracellular)
   Genes: Rmet_2680 or Rmet_3480 or MetaCyc_GJ5G_2861_MONOMER

18. L-Serine:pyruvate aminotransferase (MNXR4896_i), EC 2.6.1.51
   pyruvate + L-serine <=> L-alanine zwitterion + 3-hydroxypyruvate  (intracellular)
   Genes: Rmet_5630 or MetaCyc_GJ5G_1898_MONOMER

19. O-phospho-L-serine phosphohydrolase (MNXR4486_i), EC 3.1.3.2, 3.1.3.26, 3.1.3.3, 3.1.3.8
   H2O + O-phospho-L-serine <=> L-serine + phosphate  (intracellular)
   Genes: Rmet_1368 or MetaCyc_GJ5G_1429_MONOMER or MetaCyc_GJ5G_3110_MONOMER

20. L-serine ammonia-lyase (MNXR4812_i), EC 4.2.1.13, 4.3.1.15, 4.3.1.17, 4.3.1.19
   NH4(+) + pyruvate <=> L-serine  (intracellular)
   Genes: Rmet_3483 or Rmet_0354 or Rmet_4825 or MetaCyc_GJ5G_3730_MONOMER

21. CDP-diacylglycerol:L-serine 3-phosphatidyltransferase (MNXR58187_i), EC 2.7.8.8
   H(+) + CMP + 3-sn-phosphatidyl-L-serine <=> a CDP-diacylglycerol + L-serine  (intracellular)
   Genes: Rmet_0916 or Rmet_4861 or MetaCyc_GJ5G_5336_MONOMER or MetaCyc_GJ5G_957_MONOMER

22. L-serine hydro-lyase [adding 1-C-(indol-3-yl)glycerol 3-phosphate; L-tryptophan and glyceraldehyde-3-phosphate-forming] (MNXR5139_i), EC 4.2.1.20
   H2O + D-glyceraldehyde 3-phosphate + L-tryptophan zwitterion <=> L-serine + (1S,2R)-1-C-(indol-3-yl)glycerol 3-phosphate(2-)  (intracellular)
   Genes: Rmet_2465 or Rmet_2467 or MetaCyc_GJ5G_2623_MONOMER or MetaCyc_GJ5G_2625_MONOMER

23. L-threonine acetaldehyde-lyase (glycine-forming) (MNXR5055_i), EC 4.1.2.48, 4.1.2.5
   glycine + acetaldehyde <=> L-threonine zwitterion  (intracellular)
   Genes: Rmet_0809 or MetaCyc_GJ5G_840_MONOMER

24. L-threonine ammonia-lyase (2-oxobutanoate-forming) (MNXR5058_i), EC 4.3.1.19
   NH4(+) + 2-oxobutanoate <=> L-threonine zwitterion  (intracellular)
   Genes: Rmet_0354 or Rmet_4825 or MetaCyc_GJ5G_5297_MONOMER or MetaCyc_GJ5G_6129_MONOMER or MetaCyc_GJ5G_365_MONOMER

25. O-phospho-L-homoserine phosphate-lyase (adding water;L-threonine-forming) (MNXR5064_i), EC 4.2.3.1, 4.2.99.2
   O-phosphonato-L-homoserine(2-) + H2O <=> L-threonine zwitterion + phosphate  (intracellular)
   Genes: Rmet_1965 or MetaCyc_GJ5G_2073_MONOMER

26. L-threonine:NAD+ oxidoreductase (MNXR5057_i), EC 1.1.1.103
   2 H(+) + NADH(2-) + L-2-amino-3-oxobutanoate <=> L-threonine zwitterion + NAD(+)  (intracellular)
   Genes: MetaCyc_GJ5G_5275_MONOMER

27. R08557 (MNXR1151_i), EC 1.1.1.-, 1.1.1.1, 1.1.99.1
   H(+) + NADH(2-) + betaine aldehyde <=> NAD(+) + choline  (intracellular)
   Genes: Rmet_3521

28. choline:acceptor 1-oxidoreductase (MNXR56289_i), EC 1.1.99.1
   choline + an oxidized electron acceptor <=> AH2 + betaine aldehyde  (intracellular)
   Genes: Rmet_3521 or MetaCyc_GJ5G_5503_MONOMER or MetaCyc_GJ5G_5918_MONOMER or MetaCyc_GJ5G_161_MONOMER or MetaCyc_GJ5G_1359_MONOMER or MetaCyc_GJ5G_3771_MONOMER

29. R08558 (MNXR18214_i), EC 1.1.1.-, 1.1.1.1
   H(+) + betaine aldehyde + NADPH <=> NADP(+) + choline  (intracellular)
   Genes: Rmet_3521

30. p-cumic alcohol:NAD+ oxidoreductase (MNXR946_i), EC 1.2.1.3, 1.2.1.8
   H2O + betaine aldehyde + NAD(+) <=> 2 H(+) + NADH(2-) + betaine  (intracellular)
   Genes: MetaCyc_GJ5G_4877_MONOMER or MetaCyc_GJ5G_5505_MONOMER or MetaCyc_GJ5G_5701_MONOMER or MetaCyc_GJ5G_1644_MONOMER

31. Trimethylaminoacetate:L-homosysteine S-methyltransferase (MNXR949_i), EC 2.1.1.5
   homocysteine zwitterion + betaine <=> N,N-dimethylglycine zwitterion + L-methionine zwitterion  (intracellular)
   Genes: Rmet_0087 or Rmet_0088 or Rmet_4564 or Rmet_5073 or MetaCyc_GJ5G_89_MONOMER

32. Acetyl-CoA:glycine C-acetyltransferase (MNXR2743_i), EC 2.3.1.29, 2.3.1.37
   H(+) + CoA + L-2-amino-3-oxobutanoate <=> acetyl-CoA(4-) + glycine  (intracellular)
   Genes: Rmet_4805 or MetaCyc_GJ5G_5276_MONOMER

33. Glycine:2-oxoglutarate aminotransferase (MNXR33777_i), EC 2.6.1.4, 2.6.1.44
   2-oxoglutarate + glycine <=> glyoxylate + L-glutamate  (intracellular)
   Genes: Rmet_5630

34. 3-Phosphoserine:2-oxoglutarate aminotransferase (MNXR32268_i), EC 2.6.1.52
   2-oxoglutarate + O-phospho-L-serine <=> 3-phospho-hydroxypyruvate + L-glutamate  (intracellular)
   Genes: Rmet_0715 or MetaCyc_GJ5G_745_MONOMER

35. Glycine:ferricytochrome-c oxidoreductase (deaminating) (MNXR14580_i), EC 1.4.2.1
   H2O + 2 ferricytochrome c + glycine <=> 2 H(+) + NH4(+) + 2 ferrocytochrome c + glyoxylate  (intracellular)
   Genes: Rmet_5630

36. glycine:oxygen oxidoreductase (deaminating) (MNXR2774_i), EC 1.4.3.19, 1.4.3.3
   H2O + glycine + dioxygen <=> NH4(+) + hydrogen peroxide + glyoxylate  (intracellular)
   Genes: Rmet_5630

37. D-serine ammonia-lyase (MNXR4811_i), EC 4.3.1.18
   NH4(+) + pyruvate <=> D-serine zwitterion  (intracellular)
   Genes: Rmet_4770

38. aminoacetone:oxygen oxidoreductase(deaminating) (MNXR314_i), EC 1.4.3.21, 1.4.3.4
   NH4(+) + hydrogen peroxide + methylglyoxal <=> ammonioacetone + H2O + dioxygen  (intracellular)

39. sarcosine:oxygen oxidoreductase (demethylating) (MNXR4772_i), EC 1.5.3.1
   H2O + sarcosine + dioxygen <=> hydrogen peroxide + glycine + formaldehyde  (intracellular)

Genes: Rmet_0251, Rmet_0420, MetaCyc_GJ5G_257_MONOMER, MetaCyc_GJ5G_436_MONOMER, Rmet_3521, MetaCyc_GJ5G_5503_MONOMER, MetaCyc_GJ5G_5918_MONOMER, MetaCyc_GJ5G_161_MONOMER, MetaCyc_GJ5G_1359_MONOMER, MetaCyc_GJ5G_3771_MONOMER, Rmet_5630, Rmet_2680, MetaCyc_GJ5G_6159_MONOMER, MetaCyc_GJ5G_1898_MONOMER, Rmet_3578, Rmet_4234, Rmet_4537, MetaCyc_GJ5G_4991_MONOMER, MetaCyc_GJ5G_4649_MONOMER, MetaCyc_GJ5G_4670_MONOMER, MetaCyc_GJ5G_5693_MONOMER, MetaCyc_GJ5G_3832_MONOMER, Rmet_0809, Rmet_1089, MetaCyc_GJ5G_1135_MONOMER, Rmet_0715, MetaCyc_GJ5G_745_MONOMER, Rmet_1368, MetaCyc_GJ5G_1429_MONOMER, MetaCyc_GJ5G_3110_MONOMER, Rmet_3480, MetaCyc_GJ5G_2861_MONOMER, Rmet_0354, Rmet_4825, MetaCyc_GJ5G_5297_MONOMER, MetaCyc_GJ5G_6129_MONOMER, MetaCyc_GJ5G_365_MONOMER, MetaCyc_GJ5G_840_MONOMER, Rmet_1965, MetaCyc_GJ5G_2073_MONOMER, Rmet_4805, MetaCyc_GJ5G_5276_MONOMER, Rmet_2471, MetaCyc_GJ5G_2629_MONOMER, Rmet_3483, MetaCyc_GJ5G_3730_MONOMER, Rmet_2627, MetaCyc_GJ5G_2802_MONOMER, Rmet_3482, Rmet_1966, MetaCyc_GJ5G_2074_MONOMER, Rmet_4770, Rmet_0118, Rmet_0405, Rmet_3451, MetaCyc_GJ5G_418_MONOMER, MetaCyc_GJ5G_3695_MONOMER, Rmet_1199, Rmet_2048, Rmet_2398, Rmet_4216, Rmet_4888, Rmet_0916, Rmet_4861, MetaCyc_GJ5G_5336_MONOMER, MetaCyc_GJ5G_957_MONOMER, Rmet_2465, Rmet_2467, MetaCyc_GJ5G_2623_MONOMER, MetaCyc_GJ5G_2625_MONOMER, Rmet_0087, Rmet_0088, Rmet_4564, Rmet_5073, MetaCyc_GJ5G_89_MONOMER, MetaCyc_GJ5G_4877_MONOMER, MetaCyc_GJ5G_5505_MONOMER, MetaCyc_GJ5G_5701_MONOMER, MetaCyc_GJ5G_1644_MONOMER, MetaCyc_GJ5G_5275_MONOMER